One subsystem of Paracoccus_seperateNitrification_completeMedia (Riemer1818/cattlelyst_models_2021), a genome-scale metabolic model of Paracoccus denitrificans: 4 reactions and 2 genes.
The model file names no subsystems; reactions are grouped by the subsystem or pathway that their identifiers have in BiGG, VMH, KEGG or MetaCyc, so a group may be only a fragment of its pathway.

1. (S)-Tetrahydrocolumbamine:oxigen oxidoreductase, EC 1.3.3.8
   2 O2 + H+ + Isocorypalmine <-> 2 H2O2 + Columbamine  (cytosol_0)
   Genes: fig|266.10.peg.3725

2. reticuline NADP plus oxidoreductase, EC 1.5.1.27
   NADPH + 1,2-Dehydroreticuline <-> NADP + (R)-Reticuline  (cytosol_0)
   Genes: fig|266.10.peg.4372

3. tetrahydropalmatine:oxygen oxidoreductase, EC 1.3.3.8
   2 O2 + H+ + Tetrahydropalmatine <-> 2 H2O2 + Palmatine  (cytosol_0)
   Genes: fig|266.10.peg.3725

4. (S)-Tetrahydroberberine:oxigen oxidoreductase, EC 1.3.3.8
   2 O2 + H+ + (S)-Canadine <-> 2 H2O2 + Berberine  (cytosol_0)
   Genes: fig|266.10.peg.3725

Genes: fig|266.10.peg.3725, fig|266.10.peg.4372

Subsystem: Isoquinoline alkaloid biosynthesis